One subsystem of C_saccharolyticum (cdanielmachado/carveme_paper), a genome-scale metabolic model of an organism or community that the file does not name: 11 reactions and 17 genes.
The model file names no subsystems; reactions are grouped by the subsystem or pathway that their identifiers have in BiGG, VMH, KEGG or MetaCyc, so a group may be only a fragment of its pathway.

- L-Aspartate + ATP <=> 4-Phospho-L-aspartate + ADP in the cytosol. Aspartate kinase (EC 2.7.2.4), encoded by ADL03246_1 or ADL03559_1.
- L-Allo-threonine + NADP+ <=> L-2-Amino-3-oxobutanoate + H+ + NADPH in the cytosol. L-allo-threonine dehydrogenase (EC 1.1.1.381), no gene assigned.
- L-Homoserine + NADP+ <=> L-Aspartate 4-semialdehyde + H+ + NADPH in the cytosol. Homoserine dehydrogenase (NADPH) (EC 1.1.1.3), encoded by ADL03245_1.
- L-Aspartate 4-semialdehyde + Pyruvate => 2,3-Dihydrodipicolinate + H+ + 2 H2O in the cytosol. Dihydrodipicolinate synthase, encoded by ADL02862_1 or ADL04170_1.
- 2,3-Dihydrodipicolinate + H+ + NADPH => NADP+ + 2,3,4,5-Tetrahydrodipicolinate in the cytosol. Dihydrodipicolinate reductase (NADPH) (EC 1.3.1.26), encoded by ADL03592_1 or ADL04171_1.
- H2O + Succinyl-CoA + 2,3,4,5-Tetrahydrodipicolinate => CoA + N-Succinyl-2-L-amino-6-oxoheptanedioate in the cytosol. Tetrahydrodipicolinate succinylase (EC 2.3.1.117), encoded by ADL05452_1.
- H2O + N-Succinyl-LL-2,6-diaminoheptanedioate => LL-2,6-Diaminoheptanedioate + Succinate in the cytosol. Succinyl-diaminopimelate desuccinylase (EC 3.5.1.18), encoded by ADL03649_1 or ADL04914_1 or ADL05804_1.
- LL-2,6-Diaminoheptanedioate <=> Meso-2,6-Diaminoheptanedioate in the cytosol. Diaminopimelate epimerase (EC 5.1.1.7), encoded by ADL03862_1 or ADL03877_1.
- Meso-2,6-Diaminoheptanedioate + H+ => CO2 + L-Lysine in the cytosol. Diaminopimelate decarboxylase (EC 4.1.1.20), encoded by ADL03299_1 or ADL05183_1.
- H+ + L-Lysine => 1,5-Diaminopentane + CO2 in the cytosol. Lysine decarboxylase (EC 4.1.1.18), encoded by ADL03011_1.
- H2O + O-Phospho-L-homoserine => Phosphate + L-Threonine in the cytosol. Threonine synthase (EC 4.2.3.1), encoded by ADL03100_1.

Genes: ADL03246_1, ADL03559_1, ADL03299_1, ADL05183_1, ADL03862_1, ADL03877_1, ADL03592_1, ADL04171_1, ADL02862_1, ADL04170_1, ADL03245_1, ADL03011_1, ADL03649_1, ADL04914_1, ADL05804_1, ADL05452_1, ADL03100_1

Subsystem: Threonine and Lysine Metabolism